One subsystem of Gut microbiome atlas model msp_1820, a genome-scale metabolic model of Clostridium sp. CL-2 (metagenomic species pangenome msp_1820): 6 reactions.
The model file names no subsystems; reactions are grouped by the subsystem or pathway that their identifiers have in BiGG, VMH, KEGG or MetaCyc, so a group may be only a fragment of its pathway.

1. alcophosphamide:NAD+ oxidoreductase, EC 1.1.1.1
   NADH + H+ + Aldophosphamide <-> NAD + Alcophosphamide  (cytosol)

2. 2-phenyl-1,3-propanediol monocarbamate:NAD+ oxidoreductase, EC 1.1.1.1
   NADH + H+ + 3-Carbamoyl-2-phenylpropionaldehyde -> NAD + 2-Phenyl-1,3-propanediol monocarbamate  (cytosol)

3. 4-hydroxy-5-phenyltetrahydro-1,3-oxazin-2-one:NAD+ oxidoreductase, EC 1.1.1.1
   NADH + H+ + 5-Phenyl-1,3-oxazinane-2,4-dione -> NAD + 4-Hydroxy-5-phenyltetrahydro-1,3-oxazin-2-one  (cytosol)

4. didemethylcitalopram:oxygen, EC 1.4.3.4
   H2O + O2 + Didemethylcitalopram -> NH3 + H2O2 + Citalopram aldehyde  (cytosol)

5. Citalopram:oxygen oxidoreductase(deaminating)(flavin-containing), EC 1.4.3.4
   H2O + O2 + Citalopram -> H2O2 + (CH3)2NH + Citalopram aldehyde  (cytosol)

6. Demethylcitalopram:oxygen, EC 1.4.3.4
   H2O + O2 + Demethylcitalopram -> H2O2 + Methanamine + Citalopram aldehyde  (cytosol)

Subsystem: Drug metabolism - cytochrome P450